Benzoate Metabolism in an organism or community that the file does not name
Subsystem of target_model_Cluster01_t1pks_nrps (kaist-sbml/gem), a genome-scale metabolic model of an organism or community that the file does not name. It holds 4 reactions and 5 genes.

1. 4-carboxymuconolactone decarboxylase
   4-Carboxymuconolactone + H+ => CO2 + 5-Oxo-4,5-dihydrofuran-2-acetate  (cytoplasm)
   Genes: XNR_RS02510

2. 3-oxoadipate enol-lactone hydrolase, EC 3.1.1.24
   5-Oxo-4,5-dihydrofuran-2-acetate + H2O => 3-Oxoadipate + H+  (cytoplasm)
   Genes: XNR_RS02510

3. 3-oxoadipate CoA-transferase, EC 2.8.3.6
   Succinyl-CoA + 3-Oxoadipate => 3-Oxoadipyl-CoA + Succinate  (cytoplasm)
   Genes: SCO6702 and SCO6703

4. protocatechuate 3,4-dioxygenase, EC 1.13.11.3
   O2 + 3,4-Dihydroxybenzoate => cis,cis-Butadiene-1,2,4-tricarboxylate + 2 H+  (cytoplasm)
   Genes: SCO6699 and SCO6700

Genes: SCO6702, SCO6703, XNR_RS02510, SCO6699, SCO6700